One subsystem of ecModel_batch (SysBioChalmers/EnzymeConstrained_humanModels), a genome-scale metabolic model of Homo sapiens: 121 reactions and 55 genes.

- ethanol + NAD+ => pmet_HMR_3905 in the cytosol. (arm), encoded by PTGR3 or ADH5.
- pmet_HMR_3905 [cytosol] + 0.00057249 prot_Q8N4Q0 [extracellular] => acetaldehyde [cytosol] + H+ [cytosol] + NADH [cytosol]. (No1), encoded by PTGR3.
- acetaldehyde + H2O + NADP+ => pmet_HMR_4283 in the cytosol. (arm), encoded by ALDH3B1 or ALDH3A1 or ALDH1A3.
- pmet_HMR_4283 [cytosol] + 7.1592e-06 prot_P43353 [extracellular] => acetate [cytosol] + 2 H+ [cytosol] + NADPH [cytosol]. (No1), encoded by ALDH3B1.
- acetate [cytosol] + ATP [cytosol] + CoA [cytosol] + 2.9551e-08 prot_Q9NR19 [extracellular] => acetyl-CoA [cytosol] + AMP [cytosol] + PPi [cytosol]. (No1), encoded by ACSS2.
- acetate [cytosol] + ATP [cytosol] + H+ [cytosol] + 2.9551e-08 prot_Q9NR19 [extracellular] => acetyl adenylate [cytosol] + PPi [cytosol]. (No1), encoded by ACSS2.
- acetyl adenylate [cytosol] + CoA [cytosol] + 1.917e-06 prot_Q9NR19 [extracellular] => acetyl-CoA [cytosol] + AMP [cytosol] + H+ [cytosol]. (No1), encoded by ACSS2.
- pmet_HMR_4283 [cytosol] + 7.1592e-06 prot_P30838 [extracellular] => acetate [cytosol] + 2 H+ [cytosol] + NADPH [cytosol]. (No2), encoded by ALDH3A1.
- pmet_HMR_4283 [cytosol] + 7.1592e-06 prot_P47895 [extracellular] => acetate [cytosol] + 2 H+ [cytosol] + NADPH [cytosol]. (No3), encoded by ALDH1A3.
- pmet_HMR_3905 [cytosol] + 1.5288e-07 prot_P11766 [extracellular] => acetaldehyde [cytosol] + H+ [cytosol] + NADH [cytosol]. (No2), encoded by ADH5.
- ethanol [cytosol] + NADP+ [cytosol] + 2.0839e-07 prot_P14550 [extracellular] => acetaldehyde [cytosol] + H+ [cytosol] + NADPH [cytosol]. (No1), encoded by AKR1A1.
- acetaldehyde + H2O + NAD+ => pmet_HMR_8357 in the mitochondria. (arm), encoded by ALDH3A2 or ALDH2 or ALDH1B1 or ALDH9A1 or ALDH7A1.
- pmet_HMR_8357 [mitochondria] + 1.41e-05 prot_P51648 [extracellular] => acetate [mitochondria] + 2 H+ [mitochondria] + NADH [mitochondria]. (No1), encoded by ALDH3A2.
- acetate + ATP + CoA => pmet_HMR_4099 in the mitochondria. (arm), encoded by ACSS3 or ACSS1.
- pmet_HMR_4099 [mitochondria] + 2.9551e-08 prot_Q9H6R3 [extracellular] => acetyl-CoA [mitochondria] + AMP [mitochondria] + PPi [mitochondria]. (No1), encoded by ACSS3.
- pmet_HMR_4099 [mitochondria] + 2.9551e-08 prot_Q9NUB1 [extracellular] => acetyl-CoA [mitochondria] + AMP [mitochondria] + PPi [mitochondria]. (No2), encoded by ACSS1.
- pmet_HMR_8357 [mitochondria] + 1.41e-05 prot_P05091 [extracellular] => acetate [mitochondria] + 2 H+ [mitochondria] + NADH [mitochondria]. (No2), encoded by ALDH2.
- pmet_HMR_8357 [mitochondria] + 1.41e-05 prot_P30837 [extracellular] => acetate [mitochondria] + 2 H+ [mitochondria] + NADH [mitochondria]. (No3), encoded by ALDH1B1.
- pmet_HMR_8357 [mitochondria] + 1.41e-05 prot_P49189 [extracellular] => acetate [mitochondria] + 2 H+ [mitochondria] + NADH [mitochondria]. (No4), encoded by ALDH9A1.
- pmet_HMR_8357 [mitochondria] + 1.41e-05 prot_P49419 [extracellular] => acetate [mitochondria] + 2 H+ [mitochondria] + NADH [mitochondria]. (No5), encoded by ALDH7A1.
- H2O [cytosol] + methylglyoxal [cytosol] + NADP+ [cytosol] + 0.00057249 prot_Q8N4Q0 [extracellular] => 2 H+ [cytosol] + NADPH [cytosol] + pyruvate [cytosol]. (No1), encoded by PTGR3.
- H+ + NADH + pyruvate => pmet_HMR_4388 in the cytosol. (arm), encoded by LDHB or LDHA or UEVLD.
- 1.0046e-06 prot_P07195 [extracellular] + pmet_HMR_4388 [cytosol] => L-lactate [cytosol] + NAD+ [cytosol]. (No1), encoded by LDHB.
- L-lactate + NAD+ => pmet_HMR_4388_REV in the cytosol. (reversible) (arm), encoded by LDHB or LDHA or UEVLD.
- 4.6296e-06 prot_P07195 [extracellular] + pmet_HMR_4388_REV [cytosol] => H+ [cytosol] + NADH [cytosol] + pyruvate [cytosol]. (reversible) (No1), encoded by LDHB.
- 4.6296e-06 prot_P00338 [extracellular] + pmet_HMR_4388_REV [cytosol] => H+ [cytosol] + NADH [cytosol] + pyruvate [cytosol]. (reversible) (No2), encoded by LDHA.
- 4.6296e-06 prot_Q8IX04 [extracellular] + pmet_HMR_4388_REV [cytosol] => H+ [cytosol] + NADH [cytosol] + pyruvate [cytosol]. (reversible) (No3), encoded by UEVLD.
- 1.0046e-06 prot_P00338 [extracellular] + pmet_HMR_4388 [cytosol] => L-lactate [cytosol] + NAD+ [cytosol]. (No2), encoded by LDHA.
- 1.0046e-06 prot_Q8IX04 [extracellular] + pmet_HMR_4388 [cytosol] => L-lactate [cytosol] + NAD+ [cytosol]. (No3), encoded by UEVLD.
- glucose-6-phosphate [endoplasmic reticulum] + H2O [endoplasmic reticulum] + 2.989e-06 prot_Q9BUM1 [extracellular] => glucose [endoplasmic reticulum] + Pi [endoplasmic reticulum]. (No1), encoded by G6PC3.
- H+ [mitochondria] + lipoamide [mitochondria] + pyruvate [mitochondria] + 3.9739e-06 prot_P08559 [extracellular] + 3.9739e-06 prot_P11177 [extracellular] => CO2 [mitochondria] + S-acetyldihydrolipoamide [mitochondria]. (No1), encoded by PDHA1 and PDHB.
- CoA [mitochondria] + S-acetyldihydrolipoamide [mitochondria] + 3.0899e-07 prot_P08559 [extracellular] + 3.0899e-07 prot_P11177 [extracellular] + 3.0899e-07 prot_P09622 [extracellular] + 3.0899e-07 prot_P10515 [extracellular] => acetyl-CoA [mitochondria] + dihydrolipoamide [mitochondria]. (No1), encoded by DLD and PDHA1 and DLAT and PDHB.
- ethanol [peroxisome] + H2O2 [peroxisome] + 1.2801e-09 prot_P04040 [extracellular] => acetaldehyde [peroxisome] + 2 H2O [peroxisome]. (No1), encoded by CAT.
- ethanol [cytosol] + H+ [cytosol] + NADPH [cytosol] + O2 [cytosol] + 1.177e-05 prot_P05181 [extracellular] => acetaldehyde [cytosol] + 2 H2O [cytosol] + NADP+ [cytosol]. (No1), encoded by CYP2E1.
- FAD [mitochondria] + sn-glycerol-3-phosphate [cytosol] + 8.3417e-06 prot_P43304 [extracellular] => DHAP [cytosol] + FADH2 [mitochondria]. Glycerol-3-Phosphate Dehydrogenase (FAD), Mitochondrial (No1), encoded by GPD2.
- DHAP + erythrose-4-phosphate => pmet_HMR_4355 in the cytosol. (arm), encoded by ALDOC or ALDOA or LOC112694756.
- pmet_HMR_4355 [cytosol] + 4.6529e-06 prot_P09972 [extracellular] => sedoheptulose-1,7-bisphosphate [cytosol]. (No1), encoded by ALDOC.
- pmet_HMR_4355 [cytosol] + 4.6529e-06 prot_P04075 [extracellular] => sedoheptulose-1,7-bisphosphate [cytosol]. (No2), encoded by ALDOA.
- DHAP + GAP => pmet_HMR_4375 in the cytosol. (arm), encoded by ALDOC or ALDOA or LOC112694756.
- 4.6529e-06 prot_P09972 [extracellular] + pmet_HMR_4375 [cytosol] => fructose-1,6-bisphosphate [cytosol]. (No1), encoded by ALDOC.
- fructose-1,6-bisphosphate [cytosol] + H2O [cytosol] + 1.182e-05 prot_P09467 [extracellular] => fructose-6-phosphate [cytosol] + Pi [cytosol]. (No1), encoded by FBP1.
- ATP + fructose-6-phosphate => pmet_HMR_4379 in the cytosol. (arm), encoded by PFKP or PFKL or PFKM.
- pmet_HMR_4379 [cytosol] + 7.7809e-07 prot_Q01813 [extracellular] => ADP [cytosol] + fructose-1,6-bisphosphate [cytosol] + H+ [cytosol]. (No1), encoded by PFKP.
- fructose-1,6-bisphosphate => pmet_HMR_4375_REV in the cytosol. (reversible) (arm), encoded by ALDOC or ALDOA or LOC112694756.
- 4.6529e-06 prot_P09972 [extracellular] + pmet_HMR_4375_REV [cytosol] => DHAP [cytosol] + GAP [cytosol]. (reversible) (No1), encoded by ALDOC.
- DHAP [cytosol] + 2.9064e-08 prot_P60174 [extracellular] => GAP [cytosol]. (No1), encoded by TPI1.
- GAP [cytosol] + NAD+ [cytosol] + Pi [cytosol] + 1.3959e-06 prot_P04406 [extracellular] => 1,3-bisphospho-D-glycerate [cytosol] + H+ [cytosol] + NADH [cytosol]. (reversible) (No1), encoded by GAPDH.
- 1,3-bisphospho-D-glycerate + ADP => pmet_HMR_4368 in the cytosol. (arm), encoded by PGK1 or MIA3.
- pmet_HMR_4368 [cytosol] + 1.055e-07 prot_P00558 [extracellular] => 3-phospho-D-glycerate [cytosol] + ATP [cytosol]. (No1), encoded by PGK1.
- 3-phospho-D-glycerate => pmet_HMR_4365_REV in the cytosol. (reversible) (arm), encoded by PGAM1 or BPGM.
- 5.2411e-07 prot_P18669 [extracellular] + pmet_HMR_4365_REV [cytosol] => 2-phospho-D-glycerate [cytosol]. (reversible) (No1), encoded by PGAM1.
- 2-phospho-D-glycerate => pmet_HMR_4363 in the cytosol. (arm), encoded by ENO1 or ENO3 or ENO2.
- pmet_HMR_4363 [cytosol] + 3.4008e-06 prot_P06733 [extracellular] => H2O [cytosol] + PEP [cytosol]. (No1), encoded by ENO1.
- ADP + H+ + PEP => pmet_HMR_4358 in the cytosol. (arm), encoded by PKM or TMEM54 or HCN3.
- pmet_HMR_4358 [cytosol] + 5.8357e-06 prot_P14618 [extracellular] => ATP [cytosol] + pyruvate [cytosol]. (No1), encoded by PKM.
- pmet_HMR_4358 [cytosol] + 5.8357e-06 prot_Q969K7 [extracellular] => ATP [cytosol] + pyruvate [cytosol]. (No2), encoded by TMEM54.
- pmet_HMR_4358 [cytosol] + 5.8357e-06 prot_Q9P1Z3 [extracellular] => ATP [cytosol] + pyruvate [cytosol]. (No3), encoded by HCN3.
- H2O + PEP => pmet_HMR_4363_REV in the cytosol. (reversible) (arm), encoded by ENO1 or ENO3 or ENO2.
- 3.4008e-06 prot_P06733 [extracellular] + pmet_HMR_4363_REV [cytosol] => 2-phospho-D-glycerate [cytosol]. (reversible) (No1), encoded by ENO1.
- 2-phospho-D-glycerate => pmet_HMR_4365 in the cytosol. (arm), encoded by PGAM1 or BPGM.
- pmet_HMR_4365 [cytosol] + 0.075075 prot_P18669 [extracellular] => 3-phospho-D-glycerate [cytosol]. (No1), encoded by PGAM1.
- 3-phospho-D-glycerate + ATP => pmet_HMR_4368_REV in the cytosol. (reversible) (arm), encoded by PGK1 or MIA3.
- 3.3347e-07 prot_P00558 [extracellular] + pmet_HMR_4368_REV [cytosol] => 1,3-bisphospho-D-glycerate [cytosol] + ADP [cytosol]. (reversible) (No1), encoded by PGK1.
- 1,3-bisphospho-D-glycerate + H2O => pmet_HMR_4370 in the cytosol. (arm), encoded by ACYP1 or ACYP2.
- pmet_HMR_4370 [cytosol] + 1.9562e-07 prot_P07311 [extracellular] => 3-phospho-D-glycerate [cytosol] + H+ [cytosol] + Pi [cytosol]. (No1), encoded by ACYP1.
- pmet_HMR_4370 [cytosol] + 1.9562e-07 prot_P14621 [extracellular] => 3-phospho-D-glycerate [cytosol] + H+ [cytosol] + Pi [cytosol]. (No2), encoded by ACYP2.
- 1,3-bisphospho-D-glycerate => pmet_HMR_4371 in the cytosol. (arm), encoded by PGAM1 or BPGM.
- 0.075075 prot_P18669 [extracellular] + pmet_HMR_4371 [cytosol] => 2,3-bisphospho-D-glycerate [cytosol] + H+ [cytosol]. (No1), encoded by PGAM1.
- 2,3-bisphospho-D-glycerate [cytosol] + H2O [cytosol] + 0.075075 prot_P07738 [extracellular] => 3-phospho-D-glycerate [cytosol] + Pi [cytosol]. (No1), encoded by BPGM.
- 0.075075 prot_P07738 [extracellular] + pmet_HMR_4371 [cytosol] => 2,3-bisphospho-D-glycerate [cytosol] + H+ [cytosol]. (No2), encoded by BPGM.
- 1,3-bisphospho-D-glycerate [cytosol] + H+ [cytosol] + NADH [cytosol] + 3.7742e-06 prot_P04406 [extracellular] => GAP [cytosol] + NAD+ [cytosol] + Pi [cytosol]. (No1), encoded by GAPDH.
- GAP [cytosol] + 2.9064e-08 prot_P60174 [extracellular] => DHAP [cytosol]. (reversible) (No1), encoded by TPI1.
- 3.3347e-07 prot_Q5JRA6 [extracellular] + pmet_HMR_4368_REV [cytosol] => 1,3-bisphospho-D-glycerate [cytosol] + ADP [cytosol]. (reversible) (No2), encoded by MIA3.
- pmet_HMR_4365 [cytosol] + 0.075075 prot_P07738 [extracellular] => 3-phospho-D-glycerate [cytosol]. (No2), encoded by BPGM.
- 3.4008e-06 prot_P13929 [extracellular] + pmet_HMR_4363_REV [cytosol] => 2-phospho-D-glycerate [cytosol]. (reversible) (No2), encoded by ENO3.
- 3.4008e-06 prot_P09104 [extracellular] + pmet_HMR_4363_REV [cytosol] => 2-phospho-D-glycerate [cytosol]. (reversible) (No3), encoded by ENO2.
- pmet_HMR_4363 [cytosol] + 3.4008e-06 prot_P13929 [extracellular] => H2O [cytosol] + PEP [cytosol]. (No2), encoded by ENO3.
- pmet_HMR_4363 [cytosol] + 3.4008e-06 prot_P09104 [extracellular] => H2O [cytosol] + PEP [cytosol]. (No3), encoded by ENO2.
- 5.2411e-07 prot_P07738 [extracellular] + pmet_HMR_4365_REV [cytosol] => 2-phospho-D-glycerate [cytosol]. (reversible) (No2), encoded by BPGM.
- pmet_HMR_4368 [cytosol] + 1.055e-07 prot_Q5JRA6 [extracellular] => 3-phospho-D-glycerate [cytosol] + ATP [cytosol]. (No2), encoded by MIA3.
- 4.6529e-06 prot_P04075 [extracellular] + pmet_HMR_4375_REV [cytosol] => DHAP [cytosol] + GAP [cytosol]. (reversible) (No2), encoded by ALDOA.
- pmet_HMR_4379 [cytosol] + 7.7809e-07 prot_P17858 [extracellular] => ADP [cytosol] + fructose-1,6-bisphosphate [cytosol] + H+ [cytosol]. (No2), encoded by PFKL.
- pmet_HMR_4379 [cytosol] + 7.7809e-07 prot_P08237 [extracellular] => ADP [cytosol] + fructose-1,6-bisphosphate [cytosol] + H+ [cytosol]. (No3), encoded by PFKM.
- fructose-6-phosphate + UTP => pmet_HMR_4301 in the cytosol. (arm), encoded by PFKP or PFKL or PFKM or CFAP410.
- 7.7809e-07 prot_Q01813 [extracellular] + pmet_HMR_4301 [cytosol] => fructose-1,6-bisphosphate [cytosol] + H+ [cytosol] + UDP [cytosol]. (No1), encoded by PFKP.
- 7.7809e-07 prot_P17858 [extracellular] + pmet_HMR_4301 [cytosol] => fructose-1,6-bisphosphate [cytosol] + H+ [cytosol] + UDP [cytosol]. (No2), encoded by PFKL.
- 7.7809e-07 prot_P08237 [extracellular] + pmet_HMR_4301 [cytosol] => fructose-1,6-bisphosphate [cytosol] + H+ [cytosol] + UDP [cytosol]. (No3), encoded by PFKM.
- pmet_HMR_4301 [cytosol] + 7.7809e-07 prot_O43822 [extracellular] => fructose-1,6-bisphosphate [cytosol] + H+ [cytosol] + UDP [cytosol]. (No4), encoded by CFAP410.
- fructose-6-phosphate [cytosol] + 8.3417e-08 prot_P06744 [extracellular] => glucose-6-phosphate [cytosol]. (No1), encoded by GPI.
- glucose-6-phosphate [cytosol] + 8.3417e-08 prot_P06744 [extracellular] => fructose-6-phosphate [cytosol]. (reversible) (No1), encoded by GPI.
- fructose-6-phosphate [cytosol] + 8.3417e-08 prot_P06744 [extracellular] => beta-D-glucose-6-phosphate [cytosol]. (reversible) (No1), encoded by GPI.
- beta-D-glucose-6-phosphate [cytosol] + 8.3417e-08 prot_P06744 [extracellular] => glucose-6-phosphate [cytosol]. (No1), encoded by GPI.
- glucose-6-phosphate => pmet_HMR_4396_REV in the cytosol. (reversible) (arm), encoded by PGM1 or PGM2.
- 1.6751e-07 prot_P36871 [extracellular] + pmet_HMR_4396_REV [cytosol] => glucose-1-phosphate [cytosol]. (reversible) (No1), encoded by PGM1.
- glucose-1-phosphate => pmet_HMR_4396 in the cytosol. (arm), encoded by PGM1 or PGM2.
- pmet_HMR_4396 [cytosol] + 1.6751e-07 prot_P36871 [extracellular] => glucose-6-phosphate [cytosol]. (No1), encoded by PGM1.
- glucose-6-phosphate [cytosol] + 8.3417e-08 prot_P06744 [extracellular] => beta-D-glucose-6-phosphate [cytosol]. (reversible) (No1), encoded by GPI.
- beta-D-glucose-6-phosphate [cytosol] + 8.3417e-08 prot_P06744 [extracellular] => fructose-6-phosphate [cytosol]. (No1), encoded by GPI.
- pmet_HMR_4396 [cytosol] + 1.6751e-07 prot_Q96G03 [extracellular] => glucose-6-phosphate [cytosol]. (No2), encoded by PGM2.
- 1.6751e-07 prot_Q96G03 [extracellular] + pmet_HMR_4396_REV [cytosol] => glucose-1-phosphate [cytosol]. (reversible) (No2), encoded by PGM2.
- 4.6529e-06 prot_P04075 [extracellular] + pmet_HMR_4375 [cytosol] => fructose-1,6-bisphosphate [cytosol]. (No2), encoded by ALDOA.
- H+ + NADH + pyruvate => pmet_HMR_4281 in the peroxisome. (arm), encoded by LDHB or LDHA or UEVLD.
- pmet_HMR_4281 [peroxisome] + 1.0046e-06 prot_P07195 [extracellular] => L-lactate [peroxisome] + NAD+ [peroxisome]. (No1), encoded by LDHB.
- L-lactate + NAD+ => pmet_HMR_4281_REV in the peroxisome. (reversible) (arm), encoded by LDHB or LDHA or UEVLD.
- 4.6296e-06 prot_P07195 [extracellular] + pmet_HMR_4281_REV [peroxisome] => H+ [peroxisome] + NADH [peroxisome] + pyruvate [peroxisome]. (reversible) (No1), encoded by LDHB.
- 4.6296e-06 prot_P00338 [extracellular] + pmet_HMR_4281_REV [peroxisome] => H+ [peroxisome] + NADH [peroxisome] + pyruvate [peroxisome]. (reversible) (No2), encoded by LDHA.
- 4.6296e-06 prot_Q8IX04 [extracellular] + pmet_HMR_4281_REV [peroxisome] => H+ [peroxisome] + NADH [peroxisome] + pyruvate [peroxisome]. (reversible) (No3), encoded by UEVLD.
- pmet_HMR_4281 [peroxisome] + 1.0046e-06 prot_P00338 [extracellular] => L-lactate [peroxisome] + NAD+ [peroxisome]. (No2), encoded by LDHA.
- pmet_HMR_4281 [peroxisome] + 1.0046e-06 prot_Q8IX04 [extracellular] => L-lactate [peroxisome] + NAD+ [peroxisome]. (No3), encoded by UEVLD.
- ATP + glucose => pmet_HMR_4394 in the cytosol. (arm), encoded by HKDC1 or HK1 or ADPGK or HK2.
- pmet_HMR_4394 [cytosol] + 4.4587e-06 prot_Q2TB90 [extracellular] => ADP [cytosol] + glucose-6-phosphate [cytosol] + H+ [cytosol]. (No1), encoded by HKDC1.
- pmet_HMR_4394 [cytosol] + 4.4587e-06 prot_P19367 [extracellular] => ADP [cytosol] + glucose-6-phosphate [cytosol] + H+ [cytosol]. (No2), encoded by HK1.
- pmet_HMR_4394 [cytosol] + 2.3946e-06 prot_Q9BRR6 [extracellular] => ADP [cytosol] + glucose-6-phosphate [cytosol] + H+ [cytosol]. (No3), encoded by ADPGK.
- pmet_HMR_4394 [cytosol] + 4.4587e-06 prot_P52789 [extracellular] => ADP [cytosol] + glucose-6-phosphate [cytosol] + H+ [cytosol]. (No4), encoded by HK2.
- beta-D-glucose [cytosol] + 2.3148e-08 prot_Q96C23 [extracellular] => glucose [cytosol]. (No1), encoded by GALM.
- glucose [cytosol] + 2.3148e-08 prot_Q96C23 [extracellular] => beta-D-glucose [cytosol]. (reversible) (No1), encoded by GALM.
- ATP + beta-D-glucose => pmet_HMR_7746 in the cytosol. (arm), encoded by HKDC1 or HK1 or HK2.
- 4.4587e-06 prot_Q2TB90 [extracellular] + pmet_HMR_7746 [cytosol] => ADP [cytosol] + beta-D-glucose-6-phosphate [cytosol] + H+ [cytosol]. (No1), encoded by HKDC1.
- 4.4587e-06 prot_P19367 [extracellular] + pmet_HMR_7746 [cytosol] => ADP [cytosol] + beta-D-glucose-6-phosphate [cytosol] + H+ [cytosol]. (No2), encoded by HK1.
- 4.4587e-06 prot_P52789 [extracellular] + pmet_HMR_7746 [cytosol] => ADP [cytosol] + beta-D-glucose-6-phosphate [cytosol] + H+ [cytosol]. (No3), encoded by HK2.
- ADP [cytosol] + beta-D-glucose [cytosol] + 2.3946e-06 prot_Q9BRR6 [extracellular] => AMP [cytosol] + beta-D-glucose-6-phosphate [cytosol] + H+ [cytosol]. (No1), encoded by ADPGK.

Subsystem: Glycolysis / Gluconeogenesis